One subsystem of Lactobacillus salivarius strain KLW008 (Tjmoutinho/Lactobacillus), a genome-scale metabolic model of Ligilactobacillus salivarius: 5 reactions and 6 genes.
The model file names no subsystems; reactions are grouped by the subsystem or pathway that their identifiers have in BiGG, VMH, KEGG or MetaCyc, so a group may be only a fragment of its pathway.

- NAD + Glycerate <-> NADH + H+ + Tartronate semialdehyde in the cytosol. (R)-Glycerate:NAD+ oxidoreductase (EC 1.1.1.60), encoded by (1624__SBML_DOTbSBML_DOT__peg_._2056 or 1624__SBML_DOTbSBML_DOT__peg_._261 or 1624__SBML_DOTbSBML_DOT__peg_._317) or (1624__SBML_DOTbSBML_DOT__peg_._2056 or 1624__SBML_DOTbSBML_DOT__peg_._261 or 1624__SBML_DOTbSBML_DOT__peg_._317).
- NADP + Glycerate <-> NADPH + H+ + Tartronate semialdehyde in the cytosol. (R)-Glycerate:NADP+ oxidoreductase (EC 1.1.1.60), encoded by (1624__SBML_DOTbSBML_DOT__peg_._2056 or 1624__SBML_DOTbSBML_DOT__peg_._261 or 1624__SBML_DOTbSBML_DOT__peg_._317) or (1624__SBML_DOTbSBML_DOT__peg_._2056 or 1624__SBML_DOTbSBML_DOT__peg_._261 or 1624__SBML_DOTbSBML_DOT__peg_._317).
- NAD + Glycine + Tetrahydrofolate <-> NADH + CO2 + NH3 + 5-10-Methylenetetrahydrofolate in the cytosol. glycine synthase (EC 1.4.4.2, 1.8.1.4, 2.1.2.10), encoded by 1624__SBML_DOTbSBML_DOT__peg_._1588.
- H2O + 2-Phosphoglycolate -> Phosphate + Glycolate in the cytosol. 2-Phosphoglycolate phosphohydrolase (EC 3.1.3.18), encoded by 1624__SBML_DOTbSBML_DOT__peg_._253.
- H+ + Hydroxypyruvate <-> CO2 + Glycolaldehyde in the cytosol. hydroxypyruvate carboxy-lyase (glycolaldehyde-forming) (EC 4.1.1.40), encoded by 1624__SBML_DOTbSBML_DOT__peg_._1114.

Subsystem: Glyoxylate and dicarboxylate metabolism